# De Novo Triacylglycerol Biosynthesis TG(i-24:0/i-22:0/16:0) (SMP0043268, PW044172)

Organism: Homo sapiens
Category: Metabolic

## Reactions
1. NADH + Dihydroxyacetone phosphate + Hydrogen Ion => NAD + Glycerol 3-phosphate; enzyme: Glycerol-3-phosphate dehydrogenase [NAD(+)], cytoplasmic (GPD1)
2. Isotetracosanoyl-CoA + Glycerol 3-phosphate => Coenzyme A + LPA(i-24:0/0:0); enzyme: Glycerol-3-phosphate acyltransferase 1, mitochondrial (GPAM)
3. LPA(i-24:0/0:0) + Isodocosanoyl-CoA => Coenzyme A + PA(i-24:0/i-22:0); enzyme: 1-acyl-sn-glycerol-3-phosphate acyltransferase alpha (AGPAT1)
4. PA(i-24:0/i-22:0) + Water => DG(i-24:0/i-22:0/0:0) + Phosphate; enzyme: Phosphatidate phosphatase LPIN1 (LPIN1)
5. Palmityl-CoA + DG(i-24:0/i-22:0/0:0) => Coenzyme A + TG(i-24:0/i-22:0/16:0); enzyme: Diacylglycerol O-acyltransferase 1 (DGAT1)

## Linked pathways
Glycolysis via Dihydroxyacetone phosphate

## Proteins
Glycerol-3-phosphate acyltransferase 1, mitochondrial (GPAM, Q9HCL2); Glycerol-3-phosphate dehydrogenase [NAD(+)], cytoplasmic (GPD1, P21695); 1-acyl-sn-glycerol-3-phosphate acyltransferase alpha (AGPAT1, Q99943); Diacylglycerol O-acyltransferase 1 (DGAT1, O75907); Phosphatidate phosphatase LPIN1 (LPIN1, Q14693)

## Metabolites
Coenzyme A; DG(i-24:0/i-22:0/0:0); Dihydroxyacetone phosphate; Glycerol 3-phosphate; Hydrogen Ion; Isodocosanoyl-CoA; Isotetracosanoyl-CoA; LPA(i-24:0/0:0); NAD; NADH; PA(i-24:0/i-22:0); Palmityl-CoA; Phosphate; TG(i-24:0/i-22:0/16:0); Water

## Description
A triglyceride (TG, triacylglycerol, TAG, or triacylglyceride) is an ester derived from glycerol and three fatty acids. Triglycerides are the main constituents of body fat in humans and other animals, as well as vegetable fat. They are also present in the blood to enable the bidirectional transference of adipose fat and blood glucose from the liver, and are a major component of human skin oils. (Wikipedia) De novo biosynthesis of triglycerides is also known as the phosphatidic acid pathway, and it is mainly associated with the liver and adipose tissue. All membrane-localized enzymes are coloured dark green in the image. First, dihydroxyacetone phosphate (or glycerone phosphate) from glycolysis is used by the cytosolic enzyme glycerol-3-phosphate dehydrogenase [NAD(+)] to synthesize sn-glycerol 3-phosphate. Second, the mitochondrial outer membrane enzyme glycerol-3-phosphate acyltransferase esterifies an acyl-group to the sn-1 position of sn-glycerol 3-phosphate to form 1-acyl-sn-glycerol 3-phosphate (lysophosphatidic acid or LPA). The next three steps are localized to the endoplasmic reticulum membrane. The enzyme 1-acyl-sn-glycerol-3-phosphate acyltransferase converts LPA into phosphatidic acid (1,2-diacyl-sn-glycerol 3-phosphate) by esterifying an acyl-group to the sn-2 position of the glycerol backbone. Next, magnesium-dependent phosphatidate phosphatase catalyzes the conversion of phosphatidic acid into diacylglycerol. Last, the enzyme diacylglycerol O-acyltransferase synthesizes triacylglycerol from diacylglycerol and a fatty acyl-CoA.

## References
PMID 18238778, PMID 21873652, PMID 16214399, PMID 8944226, PMID 24549054, PMID 7772607, PMID 14702039, PMID 17974005